One subsystem of 263.91 (emmamglass/PATHGENN), a genome-scale metabolic model of Francisella tularensis: 67 reactions and 60 genes.
The model file names no subsystems; reactions are grouped by the subsystem or pathway that their identifiers have in BiGG, VMH, KEGG or MetaCyc, so a group may be only a fragment of its pathway.
The model names genes by KEGG entries, such as fto:X557_05950. These are probably homologs, not this organism's own genes.

reaction | equation | compartment | EC | gene rule | PMID
GTP:pyruvate 2-O-phosphotransferase | GDP + Phosphoenolpyruvate + H+ ⇌ Pyruvate + GTP | cytosol | 2.7.1.40 | fto:X557_05950 | -
dATP:pyruvate O2-phosphotransferase | dGDP + Phosphoenolpyruvate + H+ ⇌ dGTP + Pyruvate | cytosol | 2.7.1.40 | fto:X557_05950 | -
dATP:pyruvate 2-O-phosphotransferase | dADP + Phosphoenolpyruvate + H+ ⇌ dATP + Pyruvate | cytosol | 2.7.1.40 | fto:X557_05950 | -
Dadp Phosphotransferase | ATP + dADP ⇌ ADP + dATP | cytosol | 2.7.4.6 | ftl:FTL_1310 | -
2'-Deoxyguanosine 5'-triphosphate diphosphohydrolase | H2O + dGTP → dGMP + PPi + 2 H+ | cytosol | 3.6.1.-, 3.6.1.19 | pbq:C3V37_07720 or cst:CLOST_0588 or ftw:FTW_0367 | -
Dgmp Phosphotransferase | ATP + H+ + dGMP ⇌ ADP + dGDP | cytosol | 2.7.4.12, 2.7.4.8 | ftl:FTL_1391 | -
2'-Deoxyguanosine 5'-diphosphate:oxidized-thioredoxin | GDP + trdrd ⇌ H2O + dGDP + trdox | cytosol | 1.17.4.1 | fto:X557_05145 or wpi:WP0020 | -
Dgdp Phosphotransferase | ATP + dGDP ⇌ ADP + dGTP | cytosol | 2.7.4.6 | ftl:FTL_1310 | -
dGTP triphosphohydrolase | H2O + dGTP ⇌ Deoxyguanosine + Triphosphate + H+ | cytosol | 3.1.5.1 | ftl:FTL_1503 | -
2'-Deoxyadenosine 5'-diphosphate:oxidized-thioredoxin | ADP + trdrd ⇌ H2O + dADP + trdox | cytosol | 1.17.4.1 | fto:X557_05145 or wpi:WP0020 | -
Atp:Damp Phosphotransferase | dAMP + ATP + H+ ⇌ ADP + dADP | cytosol | 2.7.4.11, 2.7.4.3 | hbu:Hbut_1324 or ftu:FTT_1161 | -
3.6.4.9-RXN | H2O + ATP → ADP + Phosphate + H+ | cytosol | 3.6.1.15, 3.6.1.3, 3.6.1.5 | oci:FEZ18_08755 or bvo:Pan97_47360 or aaxa:NCTC10138_00241 or cthd:CDO33_11130 or ges:VT84_08615 or cfm:BJL90_02685 | -
Sulfate Adenylyltransferase | APS + PPi → Sulfate + ATP | cytosol | 2.7.7.4 | brk:CWS35_01960 or gbm:Gbem_1629 or ftl:FTL_1034 or pmob:HG718_01310 or bja:bll1475 or hna:Hneap_1498 or arn:CGK93_17580 or ftl:FTL_1035 | -
Adenylylsulfate Kinase | ATP + APS ⇌ 3-phosphoadenylylsulfate + ADP + H+ | cytosol | 2.7.1.25 | brk:CWS35_01960 or pmob:HG718_01310 or ftl:FTL_1036 or bja:bll1475 | -
P1,P4-Bis(5'-nucleosyl)-tetraphosphate nucleotidohydrolase | XppppX + H2O → XTP + H+ + XMP | cytosol | 3.6.1.17 | bdc:DOE51_10590 | -
Gmp Synthetase | XMP + ATP + NH3 → AMP + GMP + PPi + 3 H+ | cytosol | 6.3.4.1, 6.3.5.2 | ftu:FTT_0909 or fth:FTH_1046 | -
Guanylate Kinase | ATP + H+ + GMP ⇌ ADP + GDP | cytosol | 2.7.4.8 | ftl:FTL_1391 | -
GMP synthase | H2O + ATP + L-Glutamine + XMP → PPi + AMP + L-Glutamate + 3 H+ + GMP | cytosol | 6.3.5.2 | ftu:FTT_0909 or fth:FTH_1046 | -
IMP dehydrogenase | H2O + NAD + IMP ⇌ NADH + H+ + XMP | cytosol | 1.1.1.205 | ftl:FTL_1478 | -
XTP pyrophosphohydrolase | XTP + H2O → PPi + 2 H+ + XMP | cytosol | 3.6.1.-, 3.6.1.19, 3.6.1.66 | pbq:C3V37_07720 or cst:CLOST_0588 or ftw:FTW_0367 | -
Bis(5'-Nucleosyl)-Tetraphosphatase (Asymmetrical) | GppppG + H2O → GTP + H+ + GMP | cytosol | 3.6.1.17 | bdc:DOE51_10590 | -
Diphosphate 5-Phospho-Alpha-D-Ribosyltransferase | PRPP + Guanine → PPi + H+ + GMP | cytosol | 2.4.2.22, 2.4.2.7, 2.4.2.8 | syf:Synpcc7942_2454 or fto:X557_09190 or ftu:FTT_0205 | -
1-(5'-Phosphoribosyl)-5-Amino-4-Imidazolecarboxamide:Pyrophosphate Phosphoribosyltransferase | 5-Amino-4-imidazolecarboxyamide + PRPP → AICAR + PPi + H+ | cytosol | 2.4.2.7 | syf:Synpcc7942_2454 or fto:X557_09190 | -
6-N-(1,2-Dicarboxyethyl)Amp Amp-Lyase | SAICAR ⇌ Fumarate + AICAR | cytosol | 4.3.2.2 | ftu:FTT_0015 or ftn:FTN_1694 | -
6-N-(1,2-dicarboxyethyl)AMP AMP-lyase | Adenylosuccinate ⇌ AMP + Fumarate | cytosol | 4.3.2.2 | ftu:FTT_0015 or ftn:FTN_1694 | -
10-Formyltetrahydrofolate:5'-phosphoribosyl-5-amino-4- | 10-Formyltetrahydrofolate + AICAR ⇌ FAICAR + Tetrahydrofolate | cytosol | 2.1.2.3 | fto:X557_09865 | -
Phosphoribosylglycinamide Formyltransferase | 10-Formyltetrahydrofolate + GAR ⇌ H+ + Tetrahydrofolate + N-Formyl-GAR | cytosol | 2.1.2.2 | ftu:FTT_0895 or ftl:FTL_0092 | -
Phosphoribosylformylglycinamidine Synthase | L-Glutamine + N-Formyl-GAR + H2O + ATP → 5'-Phosphoribosylformylglycinamidine + ADP + Phosphate + L-Glutamate + H+ | cytosol | 6.3.5.3 | ftw:FTW_0078 | -
Phosphoribosylformylglycinamidine Cyclo-Ligase | ATP + 5'-Phosphoribosylformylglycinamidine ⇌ ADP + Phosphate + H+ + AIR | cytosol | 6.3.3.1 | ftu:FTT_0893 | -
5-Amino-1-(5-Phospho-D-Ribosyl)Imidazole:Carbon-Dioxide Ligase (Adp-Forming) | AIR + ATP + H2CO3 → 5-phosphoribosyl-5-carboxyaminoimidazole + ADP + Phosphate + 2 H+ | cytosol | 6.3.4.18 | ftu:FTT_0897 | -
IMP 1,2-hydrolase (decyclizing) | FAICAR → H2O + IMP | cytosol | 2.1.2.3, 3.5.4.10 | fto:X557_09865 | -
ADENYLOSUCCINATE-SYNTHASE-RXN | GTP + L-Aspartate + IMP → Phosphate + GDP + 2 H+ + Adenylosuccinate | cytosol | 6.3.4.4 | ftw:FTW_1884 | -
Gtp Diphosphokinase | ATP + GTP ⇌ AMP + 2 H+ + Guanosine 5'-triphosphate,3'-diphosphate | cytosol | 2.7.6.5 | ftl:FTL_1413 or fth:FTH_0284 | -
Guanosine-5'-Triphosphate,3'-Diphosphate Pyrophosphatase | Guanosine 5'-triphosphate,3'-diphosphate + H2O → Guanosine 3',5'-bis(diphosphate) + Phosphate + H+ | cytosol | 3.6.1.11, 3.6.1.40 | tid:Thein_0147 or ftl:FTL_0612 | -
Guanosine-3',5'-bis(diphosphate) 3'-pyrophosphohydrolase | H2O + Guanosine 3',5'-bis(diphosphate) → PPi + GDP | cytosol | 3.1.7.2 | ftl:FTL_1413 | -
GTP diphosphohydrolase (diphosphate-forming) | H2O + GTP → PPi + 2 H+ + GMP | cytosol | 3.6.1.19, 3.6.1.8 | pbq:C3V37_07720 or cst:CLOST_0588 or ftw:FTW_0367 | -
5-carboxyamino-1-(5-phospho-D-ribosyl)imidazole carboxymutase | 5'-Phosphoribosyl-4-carboxy-5-aminoimidazole → H+ + 5-phosphoribosyl-5-carboxyaminoimidazole | cytosol | 5.4.99.18 | fto:X557_02115 | -
APS:ATP adenylyltransferase | ATP + APS → Sulfate + H+ + AppppA | cytosol | 2.7.7.53 | tlt:OCC_09334 | -
Bis(5'-Nucleosyl)-Tetraphosphatase (Symmetrical) | AppppA + H2O ⇌ 2 ADP | cytosol | 3.6.1.41 | ftu:FTT_0470 | -
P1,P4-Bis(5'-Adenosyl)-Tetraphosphate Adenylohydrolase | H2O + AppppA ⇌ ATP + AMP + H+ | cytosol | 3.6.1.17, 3.6.1.61 | bdc:DOE51_10590 | -
ADP:ATP adenylyltransferase | ATP + ADP → Phosphate + H+ + AppppA | cytosol | 2.7.7.53 | tlt:OCC_09334 | -
Amp Phosphoribohydrolase | H2O + AMP ⇌ alpha-D-Ribose 5-phosphate + Adenine | cytosol | 3.2.2.4 | prr:AT705_21860 | -
ADENPRIBOSYLTRAN-RXN | Adenine + PRPP → PPi + AMP + H+ | cytosol | 2.4.2.7, 2.4.2.8 | syf:Synpcc7942_2454 or fto:X557_09190 or ftu:FTT_0205 | -
Adenine aminohydrolase | H2O + H+ + Adenine ⇌ HYXN + NH3 | cytosol | 3.5.4.2 | ftw:FTW_0833 | -
Hypoxanthine Phosphoribosyltransferase | PRPP + HYXN → PPi + H+ + IMP | cytosol | 2.4.2.8 | ftu:FTT_0205 | -
Inosine:Phosphate Alpha-D-Ribosyltransferase | HYXN + Ribose 1-phosphate → Inosine + Phosphate | cytosol | 2.4.2.1, 2.4.2.15 | ftw:FTW_1473 | -
Adenosine Deaminase | H2O + H+ + Adenosine ⇌ NH3 + Inosine | cytosol | 3.5.4.4 | fts:F92_07740 or ftu:FTT_0939c or ftn:FTN_0695 or ftq:RO31_1722 | -
Deoxyinosine:orthophosphate ribosyltransferase | HYXN + deoxyribose-1-phosphate → Deoxyinosine + Phosphate | cytosol | 2.4.2.1, 2.4.2.4 | ftw:FTW_1473 | -
Deoxyadenosine Aminohydrolase | H2O + H+ + Deoxyadenosine ⇌ NH3 + Deoxyinosine | cytosol | 3.5.4.4 | fts:F92_07740 or ftu:FTT_0939c or ftn:FTN_0695 or ftq:RO31_1722 | -
Purine Nucleoside Phosphorylase | Adenosine + Phosphate ⇌ Adenine + Ribose 1-phosphate | cytosol | 2.4.2.1 | ftw:FTW_1473 | -
Deoxyadenosine:orthophosphate ribosyltransferase | Adenine + deoxyribose-1-phosphate → Deoxyadenosine + Phosphate | cytosol | 2.4.2.1 | ftw:FTW_1473 | -
Xanthosine:Orthophosphate Ribosyltransferase | XAN + Ribose 1-phosphate → Xanthosine + Phosphate | cytosol | 2.4.2.-, 2.4.2.1 | ftw:FTW_1473 | -
Purine Nucleoside Phosphorylase | Guanine + Ribose 1-phosphate → Guanosine + Phosphate | cytosol | 2.4.2.1, 2.4.2.15 | ftw:FTW_1473 | -
Adenylokinase | ATP + AMP + H+ ⇌ 2 ADP | cytosol | 2.7.4.3 | hbu:Hbut_1324 or ftu:FTT_1161 | -
Xmp:Pyrophosphate Phosphoribosyltransferase | XAN + PRPP → PPi + H+ + XMP | cytosol | 2.4.2.22, 2.4.2.8 | ftu:FTT_0205 | -
Deoxyguanosine:orthophosphate ribosyltransferase | Guanine + deoxyribose-1-phosphate → Phosphate + Deoxyguanosine | cytosol | 2.4.2.1, 2.4.2.4 | ftw:FTW_1473 | -
ATP:IDP phosphotransferase | ATP + IDP ⇌ ADP + ITP | cytosol | 2.7.4.6 | ftl:FTL_1310 | -
Inosine 5'-triphosphate pyrophosphohydrolase | H2O + ITP → IMP + PPi + 2 H+ | cytosol | 3.6.1.-, 3.6.1.19, 3.6.1.8 | pbq:C3V37_07720 or cst:CLOST_0588 or ftw:FTW_0367 | -
ATP:ADP phosphatransferase | → | several | - | ftl:FTL_1310 | - Closed in the default model.
Gdp Phosphotransferase | ATP + GDP ⇌ ADP + GTP | cytosol | 2.7.4.6 | ftl:FTL_1310 | -
Atp:Didp Phosphotransferase | dIDP + ATP ⇌ dITP + ADP | cytosol | 2.7.4.6 | ftl:FTL_1310 | -
2'-Deoxyinosine-5'-triphosphate pyrophosphohydrolase | dITP + H2O → dIMP + PPi + 2 H+ | cytosol | 3.6.1.-, 3.6.1.19 | pbq:C3V37_07720 or cst:CLOST_0588 or ftw:FTW_0367 | -
Adenylate Cyclase, Nucleus | ATP → cAMP + PPi + H+ | cytosol | 4.6.1.1 | bof:FQV39_14950 or emx:FKV68_21460 | -
Guanylate Cyclase, Nucleus | GTP → cGMP + PPi + H+ | cytosol | 4.6.1.1, 4.6.1.2 | bof:FQV39_14950 or emx:FKV68_21460 | -
Glutamine Ribosylpyrophosphate 5-Phosphate Amidotransferase | H2O + L-Glutamine + PRPP → 5-Phosphoribosylamine + PPi + L-Glutamate + H+ | cytosol | 2.4.2.14 | fth:FTH_1790 | -
Phosphoribosylglycinamide Synthetase | ATP + Glycine + 5-Phosphoribosylamine → ADP + Phosphate + H+ + GAR | cytosol | 6.3.4.13 | fto:X557_02105 | -
Phosphoribosylaminoimidazole-Succinocarboxamide Synthetase | ATP + L-Aspartate + 5'-Phosphoribosyl-4-carboxy-5-aminoimidazole → ADP + Phosphate + 2 H+ + SAICAR | cytosol | 6.3.2.6 | fto:X557_02105 | -

Genes: fto:X557_05950, oci:FEZ18_08755, bvo:Pan97_47360, aaxa:NCTC10138_00241, cthd:CDO33_11130, ges:VT84_08615, cfm:BJL90_02685, fto:X557_05145, wpi:WP0020, ftw:FTW_0078, tid:Thein_0147, ftl:FTL_0612, ftu:FTT_0897, ftu:FTT_0470, ftu:FTT_0909, fth:FTH_1046, brk:CWS35_01960, gbm:Gbem_1629, ftl:FTL_1034, pmob:HG718_01310, bja:bll1475, hna:Hneap_1498, arn:CGK93_17580, ftl:FTL_1035, ftl:FTL_1036, bdc:DOE51_10590, syf:Synpcc7942_2454, fto:X557_09190, ftu:FTT_0205, ftl:FTL_1413, fth:FTH_0284, pbq:C3V37_07720, cst:CLOST_0588, ftw:FTW_0367, ftu:FTT_0015, ftn:FTN_1694, fto:X557_02115, ftl:FTL_1503, tlt:OCC_09334, ftw:FTW_0833, prr:AT705_21860, hbu:Hbut_1324, ftu:FTT_1161, ftu:FTT_0895, ftl:FTL_0092, ftl:FTL_1478, ftw:FTW_1473, fts:F92_07740, ftu:FTT_0939c, ftn:FTN_0695, ftq:RO31_1722, fto:X557_09865, ftl:FTL_1310, ftl:FTL_1391, bof:FQV39_14950, emx:FKV68_21460, fth:FTH_1790, fto:X557_02105, ftw:FTW_1884, ftu:FTT_0893

Subsystem: Purine metabolism